One subsystem of 1382927.3 (emmamglass/PATHGENN), a genome-scale metabolic model of Helicobacter pylori oki898: 18 reactions and 12 genes.
The model file names no subsystems; reactions are grouped by the subsystem or pathway that their identifiers have in BiGG, VMH, KEGG or MetaCyc, so a group may be only a fragment of its pathway.
Identifiers like hcn:HPB14_07135 are KEGG genes, often of other species, which seem to stand in for this genome's matching genes.

1. R08774, EC 2.1.1.201
   S-Adenosyl-L-methionine + 2-Polyprenyl-6-methoxy-1,4-benzoquinone <-> 2-Polyprenyl-3-methyl-6-methoxy-1,4-benzoquinone + S-Adenosyl-homocysteine + H+  (cytosol)
   Genes: hcn:HPB14_07135 or ccha:ELD05_13145

2. S-Adenosyl-L-Methione:Demethylmenaquinone Methyltransferase, EC 2.1.1.163
   2dmmq7 + S-Adenosyl-L-methionine <-> mql7 + S-Adenosyl-homocysteine + H+  (cytosol)
   Genes: hcn:HPB14_07135 or ccha:ELD05_13145

3. S-adenosyl-L-methione:demethylmenaquinol methyltransferase, EC 2.1.1.163
   Demethylmenaquinol + S-Adenosyl-L-methionine <-> Menaquinol + S-Adenosyl-homocysteine + H+  (cytosol)
   Genes: hcn:HPB14_07135 or ccha:ELD05_13145

4. R05614, EC 2.1.1.64
   2-Octaprenyl-3-methyl-5-hydroxy-6-methoxy-1,4-benzoquinone + S-Adenosyl-L-methionine <-> Ubiquinone-8 + S-Adenosyl-homocysteine + 3 H+  (cytosol)
   Genes: tig:THII_0670

5. S-Adenosyl-L-Methionine:3-(All-Trans-Octaprenyl)Benzene-1,2-Diol 2-O-Methyltransferase, EC 2.1.1.222
   2-Octaprenyl-6-hydroxyphenol + S-Adenosyl-L-methionine <-> 2-Octaprenyl-6-methoxyphenol + S-Adenosyl-homocysteine + H+  (cytosol)
   Genes: tig:THII_0670

6. S-Adenosyl-L-Methionine:3-Polyprenylcatechol 1-O-Methyltransferase;, EC 2.1.1.-, 2.1.1.222
   3-Polyprenylcatechol + S-Adenosyl-L-methionine <-> 2-Polyprenyl-6-methoxyphenol + S-Adenosyl-homocysteine + H+  (cytosol)
   Genes: tig:THII_0670

7. R08781, EC 2.1.1.114, 2.1.1.64
   2-Polyprenyl-3-methyl-5-hydroxy-6-methoxy-1,4-benzoquinone + S-Adenosyl-L-methionine <-> Q + S-Adenosyl-homocysteine  (cytosol)
   Genes: tig:THII_0670

8. Nadh:Menaquinone Oxidoreductase, EC 1.6.5.2
   NADH + H+ + mql7 <-> NAD + Menaquinol  (cytosol)
   Genes: nfl:COO91_09406

9. rxn03397_c, EC 2.1.1.201
   2-Octaprenyl-6-methoxy-1,4-benzoquinone + S-Adenosyl-L-methionine -> 2-Octaprenyl-3-methyl-6-methoxy-1,4-benzoquinone + S-Adenosyl-homocysteine + H+  (cytosol)
   Genes: hcn:HPB14_07135 or ccha:ELD05_13145

10. rxn04674, EC 2.1.1.163
   Demethylphylloquinone + S-Adenosyl-L-methionine -> Vitamin K1 + S-Adenosyl-homocysteine + H+  (cytosol)
   Genes: hcn:HPB14_07135 or ccha:ELD05_13145

11. 4-Hydroxybenzoyl-CoA hydrolase, EC 3.1.2.23
   4-Hydroxybenzoyl-CoA + H2O -> CoA + H+ + 4-Hydroxybenzoate  (cytosol)
   Genes: ebh:BSEPE_1076

12. All-Trans-Octaprenyl-Diphosphate:4-Hydroxybenzoate 3-Octaprenyltransferase, EC 2.5.1.-, 2.5.1.39
   4-Hydroxybenzoate + Farnesylfarnesylgeraniol -> 3-Octaprenyl-4-hydroxybenzoate + PPi + H+  (cytosol)
   Genes: hpyj:HPOKI898_00470

13. Polyisopentenylpyrolinate:4-hydroxybenzoate nonaprenyltransferase, EC 2.5.1.-, 2.5.1.39
   Polyprenyl diphosphate + 4-Hydroxybenzoate <-> 4-Hydroxy-3-polyprenylbenzoate + PPi + H+  (cytosol)
   Genes: hpyj:HPOKI898_00470

14. 4-hydroxy-3-polyprenylbenzoate carboxy-lyase, EC 4.1.1.-
   2-Polyprenylphenol + CO2 <-> H+ + 4-Hydroxy-3-polyprenylbenzoate  (cytosol)
   Genes: hpyj:HPOKI898_05565 or hpyc:HPOKI112_07480

15. Tyrosine Transaminase, EC 2.6.1.1, 2.6.1.5, 2.6.1.57
   L-Tyrosine + 2-Oxoglutarate <-> p-hydroxyphenylpyruvate + L-Glutamate  (cytosol)
   Genes: hpyj:HPOKI898_03660

16. R08588, EC 1.21.-.-
   Dehypoxanthine futalosine -> Cyclic de-hypoxanthine futalosine + 2 H+  (cytosol)
   Genes: saf:SULAZ_1656 or hpyc:HPOKI112_03760

17. RXN-2562, EC 2.1.1.95
   delta-Tocopherol + S-Adenosyl-L-methionine -> beta-Tocopherol + S-Adenosyl-homocysteine + H+  (cytosol)
   Genes: moc:BB934_00915

18. S-adenosyl-L-methionine:gamma-tocopherol 5-O-methyltransferase, EC 2.1.1.95
   gamma-Tocopherol + S-Adenosyl-L-methionine -> Vitamin E + S-Adenosyl-homocysteine + H+  (cytosol)
   Genes: moc:BB934_00915

Subsystem: Ubiquinone and other terpenoid-quinone biosynthesis